Tryptophan metabolism in Veillonella parvula
Subsystem of 29466.62 (emmamglass/PATHGENN), a genome-scale metabolic model of Veillonella parvula. It holds 6 reactions and 8 genes.
The model file names no subsystems; reactions are grouped by the subsystem or pathway that their identifiers have in BiGG, VMH, KEGG or MetaCyc, so a group may be only a fragment of its pathway.
Gene identifiers with a prefix, such as vpr:Vpar_1382, appear to be sequence matches in KEGG and can belong to other species.

- 5-Hydroxyindoleacetaldehyde + H2O + NAD <-> 5-Hydroxyindoleacetate + NADH + 2 H+ in the cytosol. 5-Hydroxyindoleacetaldehyde:NAD+ oxidoreductase (EC 1.2.1.3), encoded by vpr:Vpar_1382.
- Indoleacetaldehyde + H2O + NAD <-> Indoleacetate + NADH + 2 H+ in the cytosol. Indole-3-acetaldehyde:NAD+ oxidoreductase (EC 1.2.1.3), encoded by vpr:Vpar_1382.
- Indole-3-acetamide + H2O -> NH3 + Indoleacetate in the cytosol. Indole Acetamide Hydrolase (EC 3.5.1.4), encoded by grl:LPB144_02090 or cad:Curi_c17470 or lagg:B0E33_10030 or vei:Veis_0353.
- 2 3-Hydroxyanthranilate + 4 O2 -> 2 O2- + Cinnavalininate + 2 H2O2 + 2 H+ in the cytosol. Hydorogen-peroxide:hydrogen-peroxide oxidoreductase (EC 1.11.1.21, 1.11.1.6), encoded by vpr:Vpar_1745.
- o-Aminomuconate + H2O -> NH3 + 4-Oxalocrotonate in the cytosol. 2-Aminomuconate Aminohydrolase (EC 3.5.99.5), encoded by wma:WM2015_1462.
- Serotonin + Acetyl-CoA -> N-Acetylserotonin + CoA + H+ in the cytosol. Acetyl-CoA:aralkylamine N-acetyltransferase (EC 2.3.1.87), encoded by dto:TOL2_C19160.

Genes: vpr:Vpar_1382, grl:LPB144_02090, cad:Curi_c17470, lagg:B0E33_10030, vei:Veis_0353, vpr:Vpar_1745, wma:WM2015_1462, dto:TOL2_C19160